Histidine metabolism in an organism or community that the file does not name
Subsystem of TBhypo9906 (celawson87/reverseEcology), a genome-scale metabolic model of an organism or community that the file does not name. It holds 10 reactions and 13 genes.
The model file names no subsystems; reactions are grouped by the subsystem or pathway that their identifiers have in BiGG, VMH, KEGG or MetaCyc, so a group may be only a fragment of its pathway.

- H2O + NAD + Imidazole acetaldehyde → NADH + 2 H+ + 4-Imidazoleacetate in the cytosol. Imidazole acetaldehyde:NAD+ oxidoreductase (EC 1.2.1.3), encoded by TBhypo9906_CDS_1114 or TBhypo9906_CDS_1740 or TBhypo9906_CDS_1824 or TBhypo9906_CDS_1113 or TBhypo9906_CDS_1289.
- NAD + L-Histidinol ⇌ NADH + H+ + L-Histidinal in the cytosol. L-Histidinol:NAD+ oxidoreductase (EC 1.1.1.23), encoded by TBhypo9906_CDS_1752.
- H2O + NAD + L-Histidinal → NADH + 2 H+ + L-Histidine in the cytosol. L-Histidinal:NAD+ oxidoreductase (EC 1.1.1.23), encoded by TBhypo9906_CDS_1752.
- L-Histidine → NH3 + Urocanate in the cytosol. L-Histidine ammonia-lyase (EC 4.3.1.3), encoded by TBhypo9906_CDS_988.
- ATP + PRPP → PPi + Phosphoribosyl-ATP in the cytosol. 1-(5-Phospho-D-ribosyl)-ATP:pyrophosphate phosphoribosyl-transferase (EC 2.4.2.17), encoded by TBhypo9906_CDS_1751.
- H2O + Phosphoribosyl-ATP → PPi + Phosphoribosyl-AMP in the cytosol. Phosphoribosyl-ATP pyrophosphohydrolase (EC 3.6.1.31), encoded by unknown gene and TBhypo9906_CDS_1760.
- H2O + Phosphoribosyl-AMP ⇌ phosphoribosylformiminoaicar-phosphate in the cytosol. 1-(5-phospho-D-ribosyl)-AMP 1,6-hydrolase (EC 3.5.4.19), encoded by unknown gene and TBhypo9906_CDS_1760.
- L-Glutamine + phosphoribulosylformimino-AICAR-phosphate → L-Glutamate + H+ + D-erythro-imidazol-glycerol-phosphate + AICAR in the cytosol. Imidazole-glycerol-3-phosphate synthase (EC 2.4.2.-, 4.1.3.-, 4.3.2.10), encoded by TBhypo9906_CDS_1755 and TBhypo9906_CDS_1754.
- L-Glutamate + Formamide → H2O + N-Formimino-L-glutamate in the cytosol. N-Formimino-L-glutamate formiminohydrolase (EC 3.5.3.8), encoded by TBhypo9906_CDS_987.
- D-erythro-imidazol-glycerol-phosphate → H2O + imidazole acetol-phosphate in the cytosol. D-erythro-1-(Imidazol-4-yl)glycerol 3-phosphate hydro-lyase (EC 4.2.1.19), encoded by TBhypo9906_CDS_1753.

Genes: TBhypo9906_CDS_1114, TBhypo9906_CDS_1740, TBhypo9906_CDS_1824, TBhypo9906_CDS_1113, TBhypo9906_CDS_1289, TBhypo9906_CDS_1760, TBhypo9906_CDS_1752, TBhypo9906_CDS_1753, TBhypo9906_CDS_987, TBhypo9906_CDS_988, TBhypo9906_CDS_1751, TBhypo9906_CDS_1755, TBhypo9906_CDS_1754